Nucleotide metabolism - Pseudomonas bambusae
KEGG pathway pbab01232
Organism: Pseudomonas bambusae (Prokaryotes > Bacteria > other Gammaproteobacteria > Pseudomonas)
Genes are placed on KEGG's reference pathway by orthology. The organism may not use every step.
Only part of this genome's gene assignments is listed here.
Class: Pathway map

Guanine ribonucleotide biosynthesis, IMP => GDP,GTP (module M00050, complete in this genome)
Step 1: IMP => Xanthosine 5'-phosphate. IMP + NAD+ + H2O <=> Xanthosine 5'-phosphate + NADH + H+ (R01130, EC 1.1.1.205). Catalysed by IMP dehydrogenase: guaB (AAEO81_25200).
Step 2: Xanthosine 5'-phosphate => GMP. ATP + Xanthosine 5'-phosphate + Ammonia <=> AMP + Diphosphate + GMP (R01230, EC 6.3.5.2). Catalysed by GMP synthase (glutamine-hydrolysing): guaA (AAEO81_25195). Alternatively: ATP + Xanthosine 5'-phosphate + L-Glutamine + H2O <=> AMP + Diphosphate + GMP + L-Glutamate (R01231, EC 6.3.5.2). Catalysed by GMP synthase (glutamine-hydrolysing): guaA.
Step 3: GMP <=> GDP. ATP + GMP <=> ADP + GDP (R00332, EC 2.7.4.8). Catalysed by guanylate kinase: gmk (AAEO81_00175).
Step 4: GDP <=> GTP. ATP + GDP <=> ADP + GTP (R00330, EC 2.7.4.6). Catalysed by nucleoside-diphosphate kinase: ndk (AAEO81_25290).

Pyrimidine deoxyribonucleotide biosynthesis, UDP => dTTP (module M00938, complete in this genome)
Step 1: UDP <=> dUDP. Reaction R02018.
Step 2: dUDP <=> dUTP. ATP + dUDP <=> ADP + dUTP (R02331, EC 2.7.4.6). Catalysed by nucleoside-diphosphate kinase: ndk.
Step 3: dUTP => dUMP. dUTP + H2O <=> dUMP + Diphosphate (R02100, EC 3.6.1.23). Catalysed by dUTP diphosphatase: dut (AAEO81_00130).
Step 4: dUMP => dTMP. Reaction R02101 or R06613.
Step 5: dTMP => dTDP. ATP + dTMP <=> ADP + dTDP (R02094, EC 2.7.4.9). Catalysed by dTMP kinase: tmk (AAEO81_09955).
Step 6: dTDP <=> dTTP. ATP + dTDP <=> ADP + dTTP (R02093, EC 2.7.4.6). Catalysed by nucleoside-diphosphate kinase: ndk.

Adenine ribonucleotide biosynthesis, IMP => ADP,ATP (module M00049, complete in this genome)
Step 1: IMP => N6-(1,2-Dicarboxyethyl)-AMP. Reaction R01135.
Step 2: N6-(1,2-Dicarboxyethyl)-AMP => AMP. N6-(1,2-Dicarboxyethyl)-AMP <=> Fumarate + AMP (R01083, EC 4.3.2.2). Catalysed by adenylosuccinate lyase: purB (AAEO81_10565).
Step 3: AMP <=> ADP. Reaction R00127 or R00333.
Step 4: ADP <=> ATP. ATP + NDP <=> ADP + Nucleoside triphosphate (R00331, EC 2.7.4.6). Catalysed by nucleoside-diphosphate kinase: ndk.

Deoxyribonucleotide biosynthesis, ADP/GDP/CDP/UDP => dATP/dGTP/dCTP/dUTP (module M00053, partly present)
Step 1: ADP => dADP. Reaction R02017.
Step 2: dADP <=> dATP. ATP + dADP <=> ADP + dATP (R01137, EC 2.7.4.6). Catalysed by nucleoside-diphosphate kinase: ndk.
Step 3: New starting compound: GDP => dGDP. Reaction R02019.
Step 4: dGDP <=> dGTP. ATP + dGDP <=> ADP + dGTP (R01857, EC 2.7.4.6). Catalysed by nucleoside-diphosphate kinase: ndk.
Step 5: New starting compound: CDP => dCDP. Reaction R02024.
Step 6: dCDP <=> dCTP. ATP + dCDP <=> ADP + dCTP (R02326, EC 2.7.4.6). Catalysed by nucleoside-diphosphate kinase: ndk.
Step 7: New starting compound: UDP <=> dUDP. Reaction R02018.
Step 8: dUDP <=> dUTP. Reaction R02331 (ndk), as in step 2 of module M00938.

Pyrimidine ribonucleotide biosynthesis, UMP => UDP/UTP,CDP/CTP (module M00052, partly present)
Step 1: UMP <=> UDP. ATP + UMP <=> ADP + UDP (R00158, EC 2.7.4.22). Catalysed by uridylate kinase: pyrH (AAEO81_24715).
Step 2: UDP <=> UTP. ATP + UDP <=> ADP + UTP (R00156, EC 2.7.4.6). Catalysed by nucleoside-diphosphate kinase: ndk.
Step 3: UTP => CTP. Reaction R00571 or R00573.
Step 4: CTP <=> CDP. ATP + CDP <=> ADP + CTP (R00570, EC 2.7.4.6). Catalysed by nucleoside-diphosphate kinase: ndk.

Guanine ribonucleotide degradation, GMP => Urate (module M00959, partly present)
Step 1: GMP => Guanosine. GMP + H2O <=> Guanosine + Orthophosphate (R01227, EC 3.1.3.5, 3.1.3.-). Catalysed by 5'/3'-nucleotidase: surE (AAEO81_24585), surE (AAEO81_26765); GMP/IMP 5'-nucleotidase: yrfG (AAEO81_29485).
Step 2: Guanosine <=> Guanine. Reaction R02147.
Step 3: Guanine => Xanthine. Guanine + H2O <=> Xanthine + Ammonia (R01676, EC 3.5.4.3). Catalysed by guanine deaminase: guaD (AAEO81_21315).
Step 4: Xanthine => Urate. Reaction R02103 or R02107.

Further reactions
* IMP => Inosine. IMP + H2O <=> Inosine + Orthophosphate (R01126, EC 3.1.3.5, 3.1.3.-). Catalysed by 5'/3'-nucleotidase: surE; GMP/IMP 5'-nucleotidase: yrfG.
* AMP => Adenosine. AMP + H2O <=> Adenosine + Orthophosphate (R00183, EC 3.1.3.5). Catalysed by 5'/3'-nucleotidase: surE.
* AMP => Adenine. AMP + H2O <=> Adenine + D-Ribose 5-phosphate (R00182, EC 3.2.2.4). Catalysed by AMP nucleosidase: amn (AAEO81_04005); pyrimidine/purine-5'-nucleotide nucleosidase: ppnN (AAEO81_18380).
* dGMP => Deoxyguanosine. dGMP + H2O <=> Deoxyguanosine + Orthophosphate (R01968, EC 3.1.3.5). Catalysed by 5'/3'-nucleotidase: surE.
* dGMP <=> dGDP. ATP + dGMP <=> ADP + dGDP (R02090, EC 2.7.4.8). Catalysed by guanylate kinase: gmk.
* CMP => Cytosine. CMP + H2O <=> Cytosine + D-Ribose 5-phosphate (R00510, EC 3.2.2.10). Catalysed by pyrimidine/purine-5'-nucleotide nucleosidase: ppnN.
* Uracil => UMP. UMP + Diphosphate <=> Uracil + 5-Phospho-alpha-D-ribose 1-diphosphate (R00966, EC 2.4.2.9). Catalysed by uracil phosphoribosyltransferase: upp (AAEO81_05075); pyrimidine operon attenuation protein / uracil phosphoribosyltransferase: pyrR (AAEO81_02240).
* UMP => Uridine. UMP + H2O <=> Uridine + Orthophosphate (R00963, EC 3.1.3.5). Catalysed by 5'/3'-nucleotidase: surE.
* UMP => Uracil. UMP + H2O <=> Uracil + D-Ribose 5-phosphate (R12955, EC 3.2.2.10). Catalysed by pyrimidine/purine-5'-nucleotide nucleosidase: ppnN.
* CMP => Cytidine. CMP + H2O <=> Cytidine + Orthophosphate (R00511, EC 3.1.3.5). Catalysed by 5'/3'-nucleotidase: surE.
* CMP <=> CDP. ATP + CMP <=> ADP + CDP (R00512, EC 2.7.4.25). Catalysed by CMP/dCMP kinase: cmk (AAEO81_09445).
* dUMP => dUDP. ATP + dUMP <=> ADP + dUDP (R02098, EC 2.7.4.9). Catalysed by dTMP kinase: tmk.
* dUMP => Deoxyuridine. dUMP + H2O <=> Deoxyuridine + Orthophosphate (R02102, EC 3.1.3.5). Catalysed by 5'/3'-nucleotidase: surE.
* dCMP => Deoxycytidine. dCMP + H2O <=> Deoxycytidine + Orthophosphate (R01664, EC 3.1.3.5). Catalysed by 5'/3'-nucleotidase: surE.
* dCMP <=> dCDP. ATP + dCMP <=> ADP + dCDP (R01665, EC 2.7.4.25). Catalysed by CMP/dCMP kinase: cmk.
* dCTP => dUTP. dCTP + H2O <=> dUTP + Ammonia (R02325, EC 3.5.4.13). Catalysed by dCTP deaminase: dcd (AAEO81_24225).
* dTMP => Thymidine. dTMP + H2O <=> Thymidine + Orthophosphate (R01569, EC 3.1.3.5). Catalysed by 5'/3'-nucleotidase: surE.
* dTMP => Thymine. dTMP + H2O <=> Thymine + 2-Deoxy-D-ribose 1-phosphate (R12956, EC 3.2.2.10). Catalysed by pyrimidine/purine-5'-nucleotide nucleosidase: ppnN.
* Thymidine <=> Thymine. Thymidine + Orthophosphate <=> Thymine + 2-Deoxy-D-ribose 1-phosphate (R01570, EC 2.4.2.4). Catalysed by thymidine phosphorylase: phnN (AAEO81_18495).
* dTTP => dTMP. dTTP + H2O <=> dTMP + Diphosphate (R11323, EC 3.6.1.9). Catalysed by nucleoside triphosphate diphosphatase: mazG (AAEO81_09155).
* Xanthosine 5'-phosphate => Xanthosine. Xanthosine 5'-phosphate + H2O <=> Xanthosine + Orthophosphate (R02719, EC 3.1.3.5). Catalysed by 5'/3'-nucleotidase: surE.
* ATP => AMP. ATP + H2O <=> AMP + Diphosphate (R00087, EC 3.6.1.9). Catalysed by nucleoside triphosphate diphosphatase: mazG.
* GTP => GMP. GTP + H2O <=> GMP + Diphosphate (R00426, EC 3.6.1.9). Catalysed by nucleoside triphosphate diphosphatase: mazG.
* UTP => UMP. UTP + H2O <=> UMP + Diphosphate (R00662, EC 3.6.1.9). Catalysed by nucleoside triphosphate diphosphatase: mazG.
* CTP => CMP. CTP + H2O <=> CMP + Diphosphate (R00515, EC 3.6.1.9). Catalysed by nucleoside triphosphate diphosphatase: mazG.
* XTP => Xanthosine 5'-phosphate. XTP + H2O <=> Xanthosine 5'-phosphate + Diphosphate (R02720, EC 3.6.1.66). Catalysed by XTP/dITP diphosphohydrolase: rdgB (AAEO81_02180).
* dIDP <=> dITP. ATP + dIDP <=> ADP + dITP (R03530, EC 2.7.4.6). Catalysed by nucleoside-diphosphate kinase: ndk.
* dITP => 2'-Deoxyinosine 5'-phosphate. dITP + H2O <=> 2'-Deoxyinosine 5'-phosphate + Diphosphate (R03531, EC 3.6.1.66). Catalysed by XTP/dITP diphosphohydrolase: rdgB.
* 2'-Deoxyinosine 5'-phosphate => Deoxyinosine. 2'-Deoxyinosine 5'-phosphate + H2O <=> Deoxyinosine + Orthophosphate (R12958, EC 3.1.3.5). Catalysed by 5'/3'-nucleotidase: surE.
* IDP <=> ITP. ATP + IDP <=> ADP + ITP (R00722, EC 2.7.4.6). Catalysed by nucleoside-diphosphate kinase: ndk.
* dAMP => Deoxyadenosine. dAMP + H2O <=> Deoxyadenosine + Orthophosphate (R02088, EC 3.1.3.5). Catalysed by 5'/3'-nucleotidase: surE.

Modules complete in this genome
* Adenine ribonucleotide biosynthesis, IMP => ADP,ATP (M00049)
* Guanine ribonucleotide biosynthesis, IMP => GDP,GTP (M00050)
* Pyrimidine deoxyribonucleotide biosynthesis, UDP => dTTP (M00938)
